1095770.3 (emmamglass/ProbioticsAndWomensHealth): Glutathione metabolism
Organism: Peptoniphilus timonensis JC401
6 reactions and 5 genes.
The model file names no subsystems; reactions are grouped by the subsystem or pathway that their identifiers have in BiGG, VMH, KEGG or MetaCyc, so a group may be only a fragment of its pathway.
The model names genes by KEGG entries, such as phar:NCTC13077_00292. These are probably homologs, not this organism's own genes.

reaction | equation | compartment | EC | gene rule | PMID
rxn11997_c: (5-Glutamyl)-peptide:amino-acid 5-glutamyltransferase | R-S-Glutathione + H2O <=> R-S-Cysteinylglycine + L-Glutamate | cytosol | 2.3.2.2 | phar:NCTC13077_00292 | -
rxn33431_c: Glutathione Gamma-Glutamylaminopeptidase | H2O + GSH <=> L-Glutamate + Cys-Gly | cytosol | 2.3.2.2, 3.4.19.13 | phar:NCTC13077_00292 | -
rxn32991_c: L-cysteinylglycine dipeptidase | Cys-Gly + H2O <=> L-Cysteine + Glycine | cytosol | 3.4.11.1, 3.4.11.2, 3.4.11.23 | phar:NCTC13077_00149 or phar:NCTC13077_00986 or phar:NCTC13077_00119 | -
rxn31689_c: Cytosol Aminopeptidase | R-S-Cysteinylglycine + H2O <=> R-S-Alanine + Glycine | cytosol | 3.4.11.1, 3.4.11.2, 3.4.11.23 | phar:NCTC13077_00149 or phar:NCTC13077_00986 or phar:NCTC13077_00119 | -
rxn05952_c: Glutathione:L-Amino-Acid 5-Glutamyltransferase | L-Amino acid + GSH <=> (5-L-Glutamyl)-L-amino acid + Cys-Gly | cytosol | 2.3.2.2 | phar:NCTC13077_00292 | -
rxn33349_c: GLUTATHIONE PEROXIDASE 6 | H2O2 + 2 GSH => 2 H2O + Oxidized glutathione | cytosol | 1.11.1.9 | phar:NCTC13077_01054 | -